SRR9205675.asm1 (Gibbons-Lab/2021_microbiome_course_data): Purine metabolism
Organism: an organism or community that the file does not name
11 reactions and 7 genes.
The model file names no subsystems; reactions are grouped by the subsystem or pathway that their identifiers have in BiGG, VMH, KEGG or MetaCyc, so a group may be only a fragment of its pathway.

1. DGTP:pyruvate 2-O-phosphotransferase, cytosol, EC 2.7.1.40
   DGDP + H+ + Phosphoenolpyruvate → DGTP + Pyruvate  (cytosol)
   Genes: k141_98_34

2. ANTDR
   ATP + Reduced FMN → DATP + FMN C17H19N4O9P + H2O  (cytosol)
   Genes: k141_144_49

3. AP3S
   ADP + ATP + 4 H+ → P1,P3-Bis(5-adenosyl) triphosphate + Diphosphate  (cytosol)
   Genes: k141_177_73

4. TPHAP
   H2O + P1,P3-Bis(5-adenosyl) triphosphate → ADP + AMP + 5 H+  (cytosol)

5. ATAH_1
   Allantoate + H2O ⇌ (-)-Ureidoglycolate + Urea  (cytosol)

6. Deoxyguanosine kinase, EC 2.7.1.113, 2.7.1.145, 2.7.1.74
   ATP + Deoxyguanosine → ADP + DGMP + H+  (cytosol)
   Genes: k141_144_33

7. GDPDPKE
   ATP + GTP + 6 H+ → AMP + PppGpp  (cytosol)
   Genes: k141_50_10

8. PPGPPDPE
   H2O + PppGpp → GTP + 7 H+ + Diphosphate  (cytosol)
   Genes: k141_50_10

9. Nucleoside diphosphate kinase  ATPIDP, EC 2.7.4.6
   ATP + IDP ⇌ ADP + ITP  (cytosol)
   Genes: k141_182_21 or k141_54_116

10. RNTR2_2
   Reduced FMN + GTP → DGTP + FMN C17H19N4O9P + H2O  (cytosol)
   Genes: k141_144_49

11. DATP:pyruvate O2-phosphotransferase Purine metabolism EC:2.7.1.40
   DADP + H+ + Phosphoenolpyruvate → DATP + Pyruvate  (cytosol)
   Genes: k141_98_34

Genes: k141_98_34, k141_144_49, k141_177_73, k141_144_33, k141_50_10, k141_182_21, k141_54_116